One subsystem of iHQW-TK (6) (AlCenme1/SM-GSMM-H.walsbyi), a genome-scale metabolic model of an organism or community that the file does not name: 91 reactions and 6 genes.
The model file names no subsystems; reactions are grouped by the subsystem or pathway that their identifiers have in BiGG, VMH, KEGG or MetaCyc, so a group may be only a fragment of its pathway.

1. 2-acyl-glycerophospho-ethanolamine acyltransferase (n-C16:1)
   2-Acyl-sn-glycero-3-phosphoethanolamine (n-C16:1) + ATP + Hexadecenoate (n-C16:1) => AMP + Phosphatidylethanolamine (dihexadec-9enoyl, n-C16:1) + Diphosphate  (cytosol)

2. 2-acyl-glycerophospho-ethanolamine acyltransferase (n-C18:1)
   2-Acyl-sn-glycero-3-phosphoethanolamine (n-C18:1) + ATP + Octadecenoate (n-C18:1) => AMP + Phosphatidylethanolamine (dioctadec-11-enoyl, n-C18:1) + Diphosphate  (cytosol)

3. 2-acyl-glycerophospho-glycerol acyltransferase (n-C14:0)
   2-Acyl-sn-glycero-3-phosphoglycerol (n-C14:0) + ATP + Tetradecanoate (n-C14:0) => AMP + Phosphatidylglycerol (ditetradecanoyl, n-C14:0) + Diphosphate  (cytosol)

4. 2-acyl-glycerophospho-glycerol acyltransferase (n-C16:1)
   2-Acyl-sn-glycero-3-phosphoglycerol (n-C16:1) + ATP + Hexadecenoate (n-C16:1) => AMP + Phosphatidylglycerol (dihexadec-9-enoyl, n-C16:1) + Diphosphate  (cytosol)

5. 2-acyl-glycerophospho-glycerol acyltransferase (n-C18:1)
   2-Acyl-sn-glycero-3-phosphoglycerol (n-C18:1) + ATP + Octadecenoate (n-C18:1) => AMP + Phosphatidylglycerol (dioctadec-11-enoyl, n-C18:1) + Diphosphate  (cytosol)

6. Acyl-(acyl carrier protein):phosphate acyltransferase (C12:0)
   Dodecanoyl-ACP (n-C12:0ACP) + H+ + Phosphate => Acyl carrier protein + Dodecanoly-phosphate (n-C12:0)  (cytosol)

7. Acylphosphatase (C12:0)
   Dodecanoly-phosphate (n-C12:0) + H2O => Dodecanoate (n-C12:0) + 2 H+ + Phosphate  (cytosol)
   Genes: WP_011570804.1

8. 2-acyl-glycerophospho-ethanolamine acyltransferase (n-C12:0)
   2-Acyl-sn-glycero-3-phosphoethanolamine (n-C12:0) + ATP + Dodecanoate (n-C12:0) => AMP + Phosphatidylethanolamine (didodecanoyl, n-C12:0) + Diphosphate  (cytosol)

9. 2-acyl-glycerophospho-glycerol acyltransferase (n-C12:0)
   2-Acyl-sn-glycero-3-phosphoglycerol (n-C12:0) + ATP + Dodecanoate (n-C12:0) => AMP + Phosphatidylglycerol (didodecanoyl, n-C12:0) + Diphosphate  (cytosol)

10. Acyl-(acyl carrier protein):phosphate acyltransferase (C14:1)
   H+ + Phosphate + Cis-tetradec-7-enoyl-[acyl-carrier protein] (n-C14:1) => Acyl carrier protein + Tetradecanoyl-phosphate (n-C14:1)  (cytosol)

11. Acylphosphatase (C14:1)
   H2O + Tetradecanoyl-phosphate (n-C14:1) => 2 H+ + Phosphate + Tetradecenoate (n-C14:1)  (cytosol)
   Genes: WP_011570804.1

12. 2-acyl-glycerophospho-ethanolamine acyltransferase (n-C14:1)
   2-Acyl-sn-glycero-3-phosphoethanolamine (n-C14:1) + ATP + Tetradecenoate (n-C14:1) => AMP + Phosphatidylethanolamine (ditetradec-7-enoyl, n-C14:1) + Diphosphate  (cytosol)

13. 2-acyl-glycerophospho-glycerol acyltransferase (n-C14:1)
   2-Acyl-sn-glycero-3-phosphoglycerol (n-C14:1) + ATP + Tetradecenoate (n-C14:1) => AMP + Phosphatidylglycerol (ditetradec-7-enoyl, n-C14:1) + Diphosphate  (cytosol)

14. Acyl-(acyl carrier protein):phosphate acyltransferase (C16:0)
   H+ + Palmitoyl-ACP (n-C16:0ACP) + Phosphate => Acyl carrier protein + Hexadecanoyl-phosphate (n-C16:0)  (cytosol)

15. Acylphosphatase (C16:0)
   H2O + Hexadecanoyl-phosphate (n-C16:0) => 2 H+ + Hexadecanoate (n-C16:0) + Phosphate  (cytosol)
   Genes: WP_011570804.1

16. 2-acyl-glycerophospho-ethanolamine acyltransferase (n-C16:0), EC 2.3.1.40
   2-Acyl-sn-glycero-3-phosphoethanolamine (n-C16:0) + ATP + Hexadecanoate (n-C16:0) => AMP + Phosphatidylethanolamine (dihexadecanoyl, n-C16:0) + Diphosphate  (cytosol)

17. 2-acyl-glycerophospho-glycerol acyltransferase (n-C16:0)
   2-Acyl-sn-glycero-3-phosphoglycerol (n-C16:0) + ATP + Hexadecanoate (n-C16:0) => AMP + Phosphatidylglycerol (dihexadecanoyl, n-C16:0) + Diphosphate  (cytosol)

18. Acyl-(acyl carrier protein):phosphate acyltransferase (C18:0)
   H+ + Octadecanoyl-ACP (n-C18:0ACP) + Phosphate => Acyl carrier protein + Octadecanoyl-phosphate (n-C18:0)  (cytosol)

19. Acylphosphatase (C18:0)
   H2O + Octadecanoyl-phosphate (n-C18:0) => 2 H+ + Octadecanoate (n-C18:0) + Phosphate  (cytosol)
   Genes: WP_011570804.1

20. Diacylglycerol kinase (n-C12:0)
   1,2-Diacyl-sn-glycerol (didodecanoyl, n-C12:0) + ATP => ADP + H+ + 1,2-didodecanoyl-sn-glycerol 3-phosphate  (cytosol)

21. CDP-diacylglycerol synthetase (n-C12:0), EC 2.7.7.41
   CTP + H+ + 1,2-didodecanoyl-sn-glycerol 3-phosphate => CDP-1,2-didodecanoylglycerol + Diphosphate  (cytosol)

22. Phosphatidylglycerol synthase (n-C12:0), EC 2.7.8.5
   CDP-1,2-didodecanoylglycerol + Glycerol 3-phosphate => CMP + H+ + Phosphatidylglycerophosphate (didodecanoyl, n-C12:0)  (cytosol)
   Genes: WP_011571006.1

23. Diacylglycerol kinase (n-C14:0)
   1,2-Diacyl-sn-glycerol (ditetradecanoyl, n-C14:0) + ATP => ADP + H+ + 1,2-ditetradecanoyl-sn-glycerol 3-phosphate  (cytosol)

24. CDP-diacylglycerol synthetase (n-C14:0), EC 2.7.7.41
   CTP + H+ + 1,2-ditetradecanoyl-sn-glycerol 3-phosphate => CDP-1,2-ditetradecanoylglycerol + Diphosphate  (cytosol)

25. Phosphatidylglycerol synthase (n-C14:0)
   CDP-1,2-ditetradecanoylglycerol + Glycerol 3-phosphate => CMP + H+ + Phosphatidylglycerophosphate (ditetradecanoyl, n-C14:0)  (cytosol)
   Genes: WP_011571006.1

26. Diacylglycerol kinase (n-C14:1)
   1,2-Diacyl-sn-glycerol (ditetradec-7-enoyl, n-C14:1) + ATP => ADP + H+ + 1,2-ditetradec-7-enoyl-sn-glycerol 3-phosphate  (cytosol)

27. CDP-diacylglycerol synthetase (n-C14:1), EC 2.7.7.41
   CTP + H+ + 1,2-ditetradec-7-enoyl-sn-glycerol 3-phosphate => CDP-1,2-ditetradec-7-enoylglycerol + Diphosphate  (cytosol)

28. Phosphatidylglycerol synthase (n-C14:1)
   CDP-1,2-ditetradec-7-enoylglycerol + Glycerol 3-phosphate => CMP + H+ + Phosphatidylglycerophosphate (ditetradec-7-enoyl, n-C14:1)  (cytosol)
   Genes: WP_011571006.1

29. Diacylglycerol kinase (n-C16:0), EC 2.7.1.107
   1,2-Diacyl-sn-glycerol (dihexadecanoyl, n-C16:0) + ATP => ADP + H+ + 1,2-dihexadecanoyl-sn-glycerol 3-phosphate  (cytosol)

30. CDP-diacylglycerol synthetase (n-C16:0), EC 2.7.7.41
   CTP + H+ + 1,2-dihexadecanoyl-sn-glycerol 3-phosphate => CDP-1,2-dihexadecanoylglycerol + Diphosphate  (cytosol)

31. Phosphatidylglycerol synthase (n-C16:0), EC 2.7.8.5
   CDP-1,2-dihexadecanoylglycerol + Glycerol 3-phosphate => CMP + H+ + Phosphatidylglycerophosphate (dihexadecanoyl, n-C16:0)  (cytosol)
   Genes: WP_011571006.1

32. Diacylglycerol kinase (n-C16:1)
   1,2-Diacyl-sn-glycerol (dihexadec-9-enoyl, n-C16:1) + ATP => ADP + H+ + 1,2-dihexadec-9-enoyl-sn-glycerol 3-phosphate  (cytosol)

33. CDP-diacylglycerol synthetase (n-C16:1), EC 2.7.7.41
   CTP + H+ + 1,2-dihexadec-9-enoyl-sn-glycerol 3-phosphate => CDP-1,2-dihexadec-9-enoylglycerol + Diphosphate  (cytosol)

34. Phosphatidylglycerol synthase (n-C16:1), EC 2.7.8.5
   CDP-1,2-dihexadec-9-enoylglycerol + Glycerol 3-phosphate => CMP + H+ + Phosphatidylglycerophosphate (dihexadec-9-enoyl, n-C16:1)  (cytosol)
   Genes: WP_011571006.1

35. Diacylglycerol kinase (n-C18:0)
   1,2-Diacyl-sn-glycerol (dioctadecanoyl, n-C18:0) + ATP => ADP + H+ + 1,2-dioctadecanoyl-sn-glycerol 3-phosphate  (cytosol)

36. CDP-diacylglycerol synthetase (n-C18:0), EC 2.7.7.41
   CTP + H+ + 1,2-dioctadecanoyl-sn-glycerol 3-phosphate => CDP-1,2-dioctadecanoylglycerol + Diphosphate  (cytosol)

37. Phosphatidylglycerol synthase (n-C18:0), EC 2.7.8.5
   CDP-1,2-dioctadecanoylglycerol + Glycerol 3-phosphate => CMP + H+ + Phosphatidylglycerophosphate (dioctadecanoyl, n-C18:0)  (cytosol)
   Genes: WP_011571006.1

38. Phosphatidylglycerol phosphate phosphatase (n-C18:0), EC 3.1.3.27
   H2O + Phosphatidylglycerophosphate (dioctadecanoyl, n-C18:0) => Phosphatidylglycerol (dioctadecanoyl, n-C18:0) + Phosphate  (cytosol)

39. Phosphatidylserine syntase (n-C18:0), EC 2.7.8.8
   CDP-1,2-dioctadecanoylglycerol + L-Serine => CMP + H+ + Phosphatidylserine (dioctadecanoyl, n-C18:0)  (cytosol)

40. Phosphatidylserine decarboxylase (n-C18:0), EC 4.1.1.65
   H+ + Phosphatidylserine (dioctadecanoyl, n-C18:0) => CO2 + Phosphatidylethanolamine (dioctadecanoyl, n-C18:0)  (cytosol)

41. Diacylglycerol kinase (n-C18:1)
   1,2-Diacyl-sn-glycerol (dioctadec-11-enoyl, n-C18:1) + ATP => ADP + H+ + 1,2-dioctadec-11-enoyl-sn-glycerol 3-phosphate  (cytosol)

42. CDP-diacylglycerol synthetase (n-C18:1), EC 2.7.7.41
   CTP + H+ + 1,2-dioctadec-11-enoyl-sn-glycerol 3-phosphate => CDP-1,2-dioctadec-11-enoylglycerol + Diphosphate  (cytosol)

43. Phosphatidylglycerol synthase (n-C18:1), EC 2.7.8.5
   CDP-1,2-dioctadec-11-enoylglycerol + Glycerol 3-phosphate => CMP + H+ + Phosphatidylglycerophosphate (dioctadec-11-enoyl, n-C18:1)  (cytosol)
   Genes: WP_011571006.1

44. Glycerophosphodiester phosphodiesterase (Glycerophosphocholine), EC 3.1.4.2, 3.1.4.46
   Sn-Glycero-3-phosphocholine + H2O => Choline + Glycerol 3-phosphate + H+  (cytosol)
   Genes: WP_048067016.1

45. Glycerol-3-phosphate acyltransferase (C18:0), EC 2.3.1.15
   Glycerol 3-phosphate + Octadecanoyl-ACP (n-C18:0ACP) => 1-octadecanoyl-sn-glycerol 3-phosphate + Acyl carrier protein  (cytosol)

46. 1-octadecanoyl-sn-glycerol 3-phosphate O-acyltransferase (n-C18:0), EC 2.3.1.51
   1-octadecanoyl-sn-glycerol 3-phosphate + Octadecanoyl-ACP (n-C18:0ACP) => Acyl carrier protein + 1,2-dioctadecanoyl-sn-glycerol 3-phosphate  (cytosol)

47. Glycerophosphodiester phosphodiesterase (Glycerophosphoglycerol), EC 3.1.4.46
   Glycerophosphoglycerol + H2O => Glycerol 3-phosphate + Glycerol + H+  (cytosol)

48. Glycerophosphodiester phosphodiesterase (Glycerophosphoinositol), EC 3.1.4.44
   Sn-Glycero-3-phospho-1-inositol + H2O => Glycerol 3-phosphate + H+ + Myo-Inositol  (cytosol)
   Genes: WP_011571384.1

49. Lysophospholipase L2 (2-acylglycerophosphoethanolamine, n-C18:0), EC 3.1.1.5
   2-Acyl-sn-glycero-3-phosphoethanolamine (n-C18:0) + H2O => Sn-Glycero-3-phosphoethanolamine + H+ + Octadecanoate (n-C18:0)  (cytosol)
   Genes: WP_011571633.1

50. Glycerophosphodiester phosphodiesterase (Glycerophosphoethanolamine), EC 3.1.4.2, 3.1.4.46
   Sn-Glycero-3-phosphoethanolamine + H2O => Ethanolamine + Glycerol 3-phosphate + H+  (cytosol)
   Genes: WP_048067016.1

51. Phosphatidylglycerol phosphate phosphatase (periplasm, n-C14:0), EC 3.1.3.27
   H2O + Phosphatidylglycerophosphate (didodecanoyl, n-C12:0) => Phosphatidylglycerol (didodecanoyl, n-C12:0) + Phosphate  (periplasm)

52. Cardiolipin synthase (periplasmic, n-C12:0)
   2 Phosphatidylglycerol (didodecanoyl, n-C12:0) <=> Cardiolipin (tetradodecanoyl, n-C12:0) + Glycerol  (periplasm)
   Genes: WP_011570863.1

53. Cardiolipin hydrolase (periplasm, n-C12:0)
   Cardiolipin (tetradodecanoyl, n-C12:0) + H2O => H+ + 1,2-didodecanoyl-sn-glycerol 3-phosphate + Phosphatidylglycerol (didodecanoyl, n-C12:0)  (periplasm)

54. Phosphatidate phosphatase (periplasmic, n-C12:0)
   H2O + 1,2-didodecanoyl-sn-glycerol 3-phosphate => 1,2-Diacyl-sn-glycerol (didodecanoyl, n-C12:0) + Phosphate  (periplasm)

55. Phospholipase A1 (phosphatidylglycerol, n-C12:0) (periplasm)
   H2O + Phosphatidylglycerol (didodecanoyl, n-C12:0) => 2-Acyl-sn-glycero-3-phosphoglycerol (n-C12:0) + Dodecanoate (n-C12:0) + H+  (periplasm)

56. Cardiolipin synthase (periplasmic, n-C14:0)
   2 Phosphatidylglycerol (ditetradecanoyl, n-C14:0) <=> Cardiolipin (tetratetradecanoyl, n-C14:0) + Glycerol  (periplasm)
   Genes: WP_011570863.1

57. Cardiolipin hydrolase (periplasm, n-C14:0)
   Cardiolipin (tetratetradecanoyl, n-C14:0) + H2O => H+ + 1,2-ditetradecanoyl-sn-glycerol 3-phosphate + Phosphatidylglycerol (ditetradecanoyl, n-C14:0)  (periplasm)

58. Phosphatidate phosphatase (periplasmic, n-C14:0)
   H2O + 1,2-ditetradecanoyl-sn-glycerol 3-phosphate => 1,2-Diacyl-sn-glycerol (ditetradecanoyl, n-C14:0) + Phosphate  (periplasm)

59. Phospholipase A1 (phosphatidylglycerol, n-C14:0) (periplasm)
   H2O + Phosphatidylglycerol (ditetradecanoyl, n-C14:0) => 2-Acyl-sn-glycero-3-phosphoglycerol (n-C14:0) + H+ + Tetradecanoate (n-C14:0)  (periplasm)

60. Cardiolipin synthase (periplasmic, n-C14:1)
   2 Phosphatidylglycerol (ditetradec-7-enoyl, n-C14:1) <=> Cardiolipin (tetratetradec-7-enoyl, n-C14:1) + Glycerol  (periplasm)
   Genes: WP_011570863.1

61. Cardiolipin hydrolase (periplasm, n-C14:1)
   Cardiolipin (tetratetradec-7-enoyl, n-C14:1) + H2O => H+ + 1,2-ditetradec-7-enoyl-sn-glycerol 3-phosphate + Phosphatidylglycerol (ditetradec-7-enoyl, n-C14:1)  (periplasm)

62. Phosphatidate phosphatase (periplasmic, n-C14:1)
   H2O + 1,2-ditetradec-7-enoyl-sn-glycerol 3-phosphate => 1,2-Diacyl-sn-glycerol (ditetradec-7-enoyl, n-C14:1) + Phosphate  (periplasm)

63. Phospholipase A1 (phosphatidylglycerol, n-C14:1) (periplasm)
   H2O + Phosphatidylglycerol (ditetradec-7-enoyl, n-C14:1) => 2-Acyl-sn-glycero-3-phosphoglycerol (n-C14:1) + H+ + Tetradecenoate (n-C14:1)  (periplasm)

64. Cardiolipin synthase (periplasmic, n-C16:0)
   2 Phosphatidylglycerol (dihexadecanoyl, n-C16:0) <=> Cardiolipin (tetrahexadecanoyl, n-C16:0) + Glycerol  (periplasm)
   Genes: WP_011570863.1

65. Cardiolipin hydrolase (periplasm, n-C16:0)
   Cardiolipin (tetrahexadecanoyl, n-C16:0) + H2O => H+ + 1,2-dihexadecanoyl-sn-glycerol 3-phosphate + Phosphatidylglycerol (dihexadecanoyl, n-C16:0)  (periplasm)

66. Phosphatidate phosphatase (periplasmic, n-C16:0), EC 3.1.3.4
   H2O + 1,2-dihexadecanoyl-sn-glycerol 3-phosphate => 1,2-Diacyl-sn-glycerol (dihexadecanoyl, n-C16:0) + Phosphate  (periplasm)

67. Phospholipase A1 (phosphatidylglycerol, n-C16:0) (periplasm)
   H2O + Phosphatidylglycerol (dihexadecanoyl, n-C16:0) => 2-Acyl-sn-glycero-3-phosphoglycerol (n-C16:0) + H+ + Hexadecanoate (n-C16:0)  (periplasm)

68. Cardiolipin synthase (periplasmic, n-C16:1)
   2 Phosphatidylglycerol (dihexadec-9-enoyl, n-C16:1) <=> Cardiolipin (tetrahexadec-9-enoyl, n-C16:1) + Glycerol  (periplasm)
   Genes: WP_011570863.1

69. Cardiolipin hydrolase (periplasm, n-C16:1)
   Cardiolipin (tetrahexadec-9-enoyl, n-C16:1) + H2O => H+ + 1,2-dihexadec-9-enoyl-sn-glycerol 3-phosphate + Phosphatidylglycerol (dihexadec-9-enoyl, n-C16:1)  (periplasm)

70. Phosphatidate phosphatase (periplasmic, n-C16:1)
   H2O + 1,2-dihexadec-9-enoyl-sn-glycerol 3-phosphate => 1,2-Diacyl-sn-glycerol (dihexadec-9-enoyl, n-C16:1) + Phosphate  (periplasm)

71. Phospholipase A1 (phosphatidylglycerol, n-C16:1) (periplasm)
   H2O + Phosphatidylglycerol (dihexadec-9-enoyl, n-C16:1) => 2-Acyl-sn-glycero-3-phosphoglycerol (n-C16:1) + H+ + Hexadecenoate (n-C16:1)  (periplasm)

72. Cardiolipin synthase (periplasmic, n-C18:0)
   2 Phosphatidylglycerol (dioctadecanoyl, n-C18:0) <=> Cardiolipin (tetraoctadecanoyl, n-C18:0) + Glycerol  (periplasm)
   Genes: WP_011570863.1

73. Cardiolipin hydrolase (periplasm, n-C18:0)
   Cardiolipin (tetraoctadecanoyl, n-C18:0) + H2O => H+ + 1,2-dioctadecanoyl-sn-glycerol 3-phosphate + Phosphatidylglycerol (dioctadecanoyl, n-C18:0)  (periplasm)

74. Phosphatidate phosphatase (periplasmic, n-C18:0)
   H2O + 1,2-dioctadecanoyl-sn-glycerol 3-phosphate => 1,2-Diacyl-sn-glycerol (dioctadecanoyl, n-C18:0) + Phosphate  (periplasm)

75. Cardiolipin synthase (periplasmic, n-C18:1)
   2 Phosphatidylglycerol (dioctadec-11-enoyl, n-C18:1) <=> Cardiolipin (tetraoctadec-11-enoyl, n-C18:1) + Glycerol  (periplasm)
   Genes: WP_011570863.1

76. Cardiolipin hydrolase (periplasm, n-C18:1)
   Cardiolipin (tetraoctadec-11-enoyl, n-C18:1) + H2O => H+ + 1,2-dioctadec-11-enoyl-sn-glycerol 3-phosphate + Phosphatidylglycerol (dioctadec-11-enoyl, n-C18:1)  (periplasm)

77. Phosphatidate phosphatase (periplasmic, n-C18:1)
   H2O + 1,2-dioctadec-11-enoyl-sn-glycerol 3-phosphate => 1,2-Diacyl-sn-glycerol (dioctadec-11-enoyl, n-C18:1) + Phosphate  (periplasm)

78. Phospholipase A1  phosphatidylglycerol  n C181   periplasm
   H2O + Phosphatidylglycerol (dioctadec-11-enoyl, n-C18:1) => 2-Acyl-sn-glycero-3-phosphoglycerol (n-C18:1) + H+ + Vaccenic acid  (periplasm)

79. Phosphatidylglycerol phosphate phosphatase (periplasm, n-C14:0)
   H2O + Phosphatidylglycerophosphate (ditetradecanoyl, n-C14:0) => Phosphatidylglycerol (ditetradecanoyl, n-C14:0) + Phosphate  (periplasm)

80. Phosphatidylglycerol phosphate phosphatase (periplasm, n-C14:1)
   H2O + Phosphatidylglycerophosphate (ditetradec-7-enoyl, n-C14:1) => Phosphatidylglycerol (ditetradec-7-enoyl, n-C14:1) + Phosphate  (periplasm)

81. Phosphatidylglycerol phosphate phosphatase (periplasm, n-C16:0), EC 3.1.3.27
   H2O + Phosphatidylglycerophosphate (dihexadecanoyl, n-C16:0) => Phosphatidylglycerol (dihexadecanoyl, n-C16:0) + Phosphate  (periplasm)

82. Phosphatidylglycerol phosphate phosphatase (periplasm, n-C16:1), EC 3.1.3.27
   H2O + Phosphatidylglycerophosphate (dihexadec-9-enoyl, n-C16:1) => Phosphatidylglycerol (dihexadec-9-enoyl, n-C16:1) + Phosphate  (periplasm)

83. Phosphatidylglycerol phosphate phosphatase (periplasm, n-C18:0), EC 3.1.3.27
   H2O + Phosphatidylglycerophosphate (dioctadecanoyl, n-C18:0) => Phosphatidylglycerol (dioctadecanoyl, n-C18:0) + Phosphate  (periplasm)

84. Phosphatidylglycerol phosphate phosphatase (periplasm, n-C18:1), EC 3.1.3.27
   H2O + Phosphatidylglycerophosphate (dioctadec-11-enoyl, n-C18:1) => Phosphatidylglycerol (dioctadec-11-enoyl, n-C18:1) + Phosphate  (periplasm)

85. Phospholipase A1 (phosphatidylethanolamine, n-C12:0) (periplasm)
   H2O + Phosphatidylethanolamine (didodecanoyl, n-C12:0) => 2-Acyl-sn-glycero-3-phosphoethanolamine (n-C12:0) + Dodecanoate (n-C12:0) + H+  (periplasm)

86. Phospholipase A1 (phosphatidylethanolamine, n-C14:1) (periplasm)
   H2O + Phosphatidylethanolamine (ditetradec-7-enoyl, n-C14:1) => 2-Acyl-sn-glycero-3-phosphoethanolamine (n-C14:1) + H+ + Tetradecenoate (n-C14:1)  (periplasm)

87. Phospholipase A1 (phosphatidylethanolamine, n-C16:0) (periplasm), EC 3.1.1.32
   H2O + Phosphatidylethanolamine (dihexadecanoyl, n-C16:0) => 2-Acyl-sn-glycero-3-phosphoethanolamine (n-C16:0) + H+ + Hexadecanoate (n-C16:0)  (periplasm)

88. Phospholipase A1 (phosphatidylethanolamine, n-C16:1) (periplasm)
   H2O + Phosphatidylethanolamine (dihexadec-9enoyl, n-C16:1) => 2-Acyl-sn-glycero-3-phosphoethanolamine (n-C16:1) + H+ + Hexadecenoate (n-C16:1)  (periplasm)

89. Phospholipase A1 (phosphatidylethanolamine, n-C18:0) (periplasm), EC 3.1.1.32
   H2O + Phosphatidylethanolamine (dioctadecanoyl, n-C18:0) => 2-Acyl-sn-glycero-3-phosphoethanolamine (n-C18:0) + H+ + Octadecanoate (n-C18:0)  (periplasm)

90. Phospholipase A1 (phosphatidylethanolamine, n-C18:1) (periplasm)
   H2O + Phosphatidylethanolamine (dioctadec-11-enoyl, n-C18:1) => 2-Acyl-sn-glycero-3-phosphoethanolamine (n-C18:1) + H+ + Octadecenoate (n-C18:1)  (periplasm)

91. Sulfite reductase
   5 H+ + 3 NADH + Sulfite => 3 H2O + Hydrogen sulfide + 3 NAD+  (cytosol)

Genes: WP_011570804.1, WP_011570863.1, WP_048067016.1, WP_011571384.1, WP_011571633.1, WP_011571006.1

Subsystem: Glycerophospholipid metabolism